Gut microbiome atlas model msp_0824: Fatty acid biosynthesis
Organism: [Clostridium] sp. CAG:967 (metagenomic species pangenome msp_0824)
41 reactions.
The model file names no subsystems; reactions are grouped by the subsystem or pathway that their identifiers have in BiGG, VMH, KEGG or MetaCyc, so a group may be only a fragment of its pathway.

reaction | equation | compartment | EC | gene rule | PMID
Acetyl-CoA:carbon-dioxide ligase (ADP-forming) | ATP + Acetyl-CoA + H2CO3 <-> ADP + Phosphate + H+ + Malonyl-CoA | cytosol | 6.4.1.2 | - | -
malonyl-ACP:[acyl-carrier-protein] transferase | Malonyl-CoA + ACP <-> CoA + Malonyl-acyl-carrierprotein- | cytosol | 2.3.1.0, 2.3.1.39, 2.3.1.85, 2.3.1.86 | - | -
Octanoyl-[acyl-carrier protein]:malonyl-[acyl-carrier-protein] | H+ + Octanoyl-ACP + Malonyl-acyl-carrierprotein- -> CO2 + 3-oxodecanoyl-acp + ACP | cytosol | 2.3.1.41, 2.3.1.85, 2.3.1.86, 2.3.1.179, 2.3.1.180 | - | -
(3R)-3-Hydroxydecanoyl-[acyl-carrier-protein]:NADP+ oxidoreductase | NADPH + H+ + 3-oxodecanoyl-acp -> NADP + (R)-3-Hydroxydecanoyl-[acyl-carrier protein] | cytosol | 1.1.1.100, 2.3.1.85, 2.3.1.86 | - | -
(3R)-3-Hydroxybutanoyl-[acyl-carrier-protein] hydro-lyase | (R)-3-Hydroxydecanoyl-[acyl-carrier protein] <-> H2O + (2E)-Decenoyl-[acp] | cytosol | 2.3.1.85, 2.3.1.86, 4.2.1.58, 4.2.1.60, 4.2.1.61 | - | -
Decanoyl-[acyl-carrier protein]:malonyl-CoA | NADH + H+ + (2E)-Decenoyl-[acp] -> NAD + Decanoyl-ACP | cytosol | 1.3.1.9, 2.3.1.86 | - | -
Decanoyl-[acyl-carrier protein]:malonyl-[acyl-carrier-protein] | H+ + Decanoyl-ACP + Malonyl-acyl-carrierprotein- -> CO2 + 3-oxododecanoyl-acp + ACP | cytosol | 2.3.1.41, 2.3.1.85, 2.3.1.86, 2.3.1.179, 2.3.1.180 | - | -
(3R)-3-Hydroxydodecanoyl-[acyl-carrier-protein]:NADP+ oxidoreductase | NADPH + H+ + 3-oxododecanoyl-acp -> NADP + D-3-Hydroxydodecanoyl-[acp] | cytosol | 1.1.1.100, 2.3.1.85, 2.3.1.86 | - | -
(3R)-3-Hydroxybutanoyl-[acyl-carrier-protein] hydro-lyase | D-3-Hydroxydodecanoyl-[acp] <-> H2O + (2E)-Dodecenoyl-[acp] | cytosol | 2.3.1.85, 2.3.1.86, 4.2.1.58, 4.2.1.60, 4.2.1.61 | - | -
Dodecanoyl-[acyl-carrier protein]:malonyl-CoA | NADH + H+ + (2E)-Dodecenoyl-[acp] -> NAD + Dodecanoyl-ACP | cytosol | 1.3.1.9, 2.3.1.86 | - | -
dodecanoyl-[acyl-carrier-protein]:malonyl-[acyl-carrier-protein] | H+ + Dodecanoyl-ACP + Malonyl-acyl-carrierprotein- -> CO2 + 3-oxotetradecanoyl-acp + ACP | cytosol | 2.3.1.41, 2.3.1.85, 2.3.1.86, 2.3.1.179, 2.3.1.180 | - | -
(3R)-3-Hydroxytetradecanoyl-[acyl-carrier-protein]:NADP+ | NADPH + H+ + 3-oxotetradecanoyl-acp -> NADP + HMA | cytosol | 1.1.1.100, 2.3.1.85, 2.3.1.86 | - | -
(3R)-3-Hydroxypalmitoyl-[acyl-carrier-protein] hydro-lyase | HMA <-> H2O + (2E)-Tetradecenoyl-[acp] | cytosol | 2.3.1.85, 2.3.1.86, 4.2.1.61 | - | -
Tetradecanoyl-[acyl-carrier protein]:malonyl-CoA | NADH + H+ + (2E)-Tetradecenoyl-[acp] -> NAD + Myristoyl-ACP | cytosol | 1.3.1.9, 2.3.1.86 | - | -
Tetradecanoyl-[acyl-carrier protein]:malonyl-[acyl-carrier-protein] | H+ + Myristoyl-ACP + Malonyl-acyl-carrierprotein- -> CO2 + 3-oxohexadecanoyl-acp + ACP | cytosol | 2.3.1.41, 2.3.1.85, 2.3.1.86, 2.3.1.179, 2.3.1.180 | - | -
(3R)-3-Hydroxypalmitoyl-[acyl-carrier-protein]:NADP+ oxidoreductase | NADPH + H+ + 3-oxohexadecanoyl-acp -> NADP + R-3-hydroxypalmitoyl-acyl-carrierprotein- | cytosol | 1.1.1.100, 2.3.1.85, 2.3.1.86 | - | -
(3R)-3-Hydroxypalmitoyl-[acyl-carrier-protein] hydro-lyase | R-3-hydroxypalmitoyl-acyl-carrierprotein- <-> H2O + (2E)-Hexadecenoyl-[acp] | cytosol | 2.3.1.85, 2.3.1.86, 4.2.1.61 | - | -
Hexadecanoyl-[acyl-carrier protein]:malonyl-CoA | NADH + H+ + (2E)-Hexadecenoyl-[acp] -> NAD + hexadecanoyl-acp | cytosol | 1.3.1.9, 2.3.1.86 | - | -
Hexadecanoyl-[acyl-carrier protein:malonyl-CoA | NADPH + H+ + (2E)-Hexadecenoyl-[acp] -> NADP + hexadecanoyl-acp | cytosol | 1.3.1.10, 2.3.1.85 | - | -
Tetradecanoyl-[acyl-carrier protein]:malonyl-CoA | NADPH + H+ + (2E)-Tetradecenoyl-[acp] -> NADP + Myristoyl-ACP | cytosol | 1.3.1.10, 2.3.1.85 | - | -
Dodecanoyl-[acyl-carrier protein]: malonyl-CoA | NADPH + H+ + (2E)-Dodecenoyl-[acp] -> NADP + Dodecanoyl-ACP | cytosol | 1.3.1.10, 2.3.1.85 | - | -
Decanoyl-[acyl-carrier protein]:malonyl-CoA | NADPH + H+ + (2E)-Decenoyl-[acp] -> NADP + Decanoyl-ACP | cytosol | 1.3.1.10, 2.3.1.85 | - | -
butyryl-[acyl-carrier protein]:malonyl-[acyl-carrier-protein] | H+ + Butyryl-ACP + Malonyl-acyl-carrierprotein- -> CO2 + 3-Oxohexanoyl-[acp] + ACP | cytosol | 2.3.1.41, 2.3.1.85, 2.3.1.86, 2.3.1.179, 2.3.1.180 | - | -
(3R)-3-Hydroxyhexanoyl-[acyl-carrier-protein]:NADP+ oxidoreductase | NADPH + H+ + 3-Oxohexanoyl-[acp] -> NADP + D-3-Hydroxyhexanoyl-[acp] | cytosol | 1.1.1.100, 2.3.1.85, 2.3.1.86 | - | -
(3R)-3-Hydroxybutanoyl-[acyl-carrier-protein] hydro-lyase | D-3-Hydroxyhexanoyl-[acp] <-> H2O + (2E)-Hexenoyl-[acp] | cytosol | 2.3.1.85, 2.3.1.86, 4.2.1.58 | - | -
Hexanoyl-[acyl-carrier protein]:malonyl-CoA | NADH + H+ + (2E)-Hexenoyl-[acp] -> NAD + Hexanoyl-ACP | cytosol | 1.3.1.9, 2.3.1.86 | - | -
hexanoyl-[acyl-carrier protein]:malonyl-[acyl-carrier-protein] | H+ + Hexanoyl-ACP + Malonyl-acyl-carrierprotein- -> CO2 + 3-oxooctanoyl-acp + ACP | cytosol | 2.3.1.41, 2.3.1.85, 2.3.1.86, 2.3.1.179, 2.3.1.180 | - | -
(3R)-3-Hydroxyoctanoyl-[acyl-carrier-protein]:NADP+ oxidoreductase | NADPH + H+ + 3-oxooctanoyl-acp -> NADP + (R)-3-Hydroxyoctanoyl-[acyl-carrier protein] | cytosol | 1.1.1.100, 2.3.1.85, 2.3.1.86 | - | -
(3R)-3-Hydroxybutanoyl-[acyl-carrier-protein] hydro-lyase | (R)-3-Hydroxyoctanoyl-[acyl-carrier protein] <-> H2O + (2E)-Octenoyl-[acp] | cytosol | 2.3.1.85, 2.3.1.86, 4.2.1.58, 4.2.1.59, 4.2.1.61 | - | -
Octanoyl-[acyl-carrier protein]:malonyl-CoA | NADH + H+ + (2E)-Octenoyl-[acp] -> NAD + Octanoyl-ACP | cytosol | 1.3.1.9, 2.3.1.86 | - | -
Octanoyl-[acyl-carrier protein]:malonyl-CoA | NADPH + H+ + (2E)-Octenoyl-[acp] -> NADP + Octanoyl-ACP | cytosol | 1.3.1.10, 2.3.1.85 | - | -
Hexanoyl-[acyl-carrier protein]:oxoacyl- and enoyl-reducing and | NADPH + H+ + (2E)-Hexenoyl-[acp] -> NADP + Hexanoyl-ACP | cytosol | 1.3.1.10, 2.3.1.85 | - | -
Acyl-[acyl-carrier-protein]:malonyl-[acyl-carrier-protein] | H+ + Malonyl-acyl-carrierprotein- + Acetyl-ACP -> CO2 + Acetoacetyl-ACP + ACP | cytosol | 2.3.1.41, 2.3.1.85, 2.3.1.86, 2.3.1.179, 2.3.1.180 | - | -
(3R)-3-Hydroxybutanoyl-[acyl-carrier protein]:NADP+ oxidoreductase | NADP + (R)-3-Hydroxybutanoyl-[acyl-carrier protein] <-> NADPH + H+ + Acetoacetyl-ACP | cytosol | 1.1.1.100, 2.3.1.85, 2.3.1.86 | - | -
Palmitate:CoA ligase (AMP-forming) | ATP + CoA + H+ + Palmitate -> PPi + AMP + Palmitoyl-CoA | cytosol | 6.2.1.3 | - | -
(3R)-3-Hydroxybutanoyl-[acyl-carrier-protein] hydro-lyase | (R)-3-Hydroxybutanoyl-[acyl-carrier protein] <-> H2O + But-2-enoyl-[acyl-carrier protein] | cytosol | 4.2.1.58 | - | -
Butyryl-[acyl-carrier protein]:malonyl-CoA | NADH + H+ + But-2-enoyl-[acyl-carrier protein] -> NAD + Butyryl-ACP | cytosol | 1.3.1.9, 2.3.1.86 | - | -
Butyryl-[acyl-carrier protein]:malonyl-CoA | NADPH + H+ + But-2-enoyl-[acyl-carrier protein] -> NADP + Butyryl-ACP | cytosol | 1.3.1.10 | - | -
3oxoacyl-acp reductase (c18:0) | NADPH + H+ + 3-Oxostearoyl-[acp] -> NADP + 3-Hydroxystearoyl-[acp] | cytosol | 1.1.1.100 | - | -
3hydroxyacyl-acp dehydratase (c18:0) | H2O + (2E)-Octadecenoyl-[acp] -> 3-Hydroxystearoyl-[acp] | cytosol | 4.2.1.- | - | -
rxn07579 | NADH + H+ + (2E)-Octadecenoyl-[acp] -> NAD + Stearoyl-[acyl-carrier protein] | cytosol | 1.3.1.- | - | -